Glyoxylate and dicarboxylate metabolism in Aspergillus
Subsystem of OtherAsp_10_50_loc (panAsp-GEM), a genome-scale metabolic model of Aspergillus. It holds 3 reactions and 3 genes.

- H2O + L-Formylkynurenine <-> Formate + L-Kynurenine in the cytoplasm. N-Formyl-L-kynurenine amidohydrolase (EC 3.5.1.9), encoded by cluster_12734. Included by getKEGGModelForOrganism (using HMMs)
- NAD+ + Glycine + Tetrahydrofolate <-> NADH + CO2 + Ammonia + H+ + 5,10-Methylenetetrahydrofolate in the mitochondrion. glycine:NAD+ 2-oxidoreductase (tetrahydrofolate-methylene-adding); (EC 1.4.1.27), encoded by cluster_8393. Included by getKEGGModelForOrganism (using HMMs)
- H2O + Formamide <-> Ammonia + Formate in the peroxisome. Formamide amidohydrolase (EC 3.5.1.49), encoded by cluster_5807. Included by getKEGGModelForOrganism (using HMMs)

Genes: cluster_12734, cluster_8393, cluster_5807